Transport in Corynebacterium singulare
Subsystem of 161899.3 (emmamglass/ProbioticsAndWomensHealth), a genome-scale metabolic model of Corynebacterium singulare. It holds 40 reactions.
The model file names no subsystems; reactions are grouped by the subsystem or pathway that their identifiers have in BiGG, VMH, KEGG or MetaCyc, so a group may be only a fragment of its pathway.

reaction | equation | compartment | EC | gene rule | PMID
rxn09300_c: Thiamine transport via diffusion (extracellular to periplasm) | Thiamin [extracellular] <=> Thiamin [cytosol] | several | - | - | -
rxn32812_c: - | 5-Hydroxyisourate [extracellular] <=> 5-Hydroxyisourate [cytosol] | several | - | - | -
rxn05224_c: Riboflavin permease | Riboflavin [extracellular] <=> Riboflavin [cytosol] | several | - | - | -
rxn05301_c: Trans-Rxnbwi-115637.Ce.Maizeexp.Tyr_Tyr | L-Tyrosine [extracellular] + H+ [extracellular] <=> H+ [cytosol] + L-Tyrosine [cytosol] | several | 2.A.3.1.- | - | -
rxn13097_c: Vitamin B6 Transport (Plasma Membrane) | Pyridoxol [extracellular] <=> Pyridoxol [cytosol] | several | - | - | -
rxn29122_c: TRANS-RXN0-240.cp | BIOT [extracellular] <=> BIOT [cytosol] | several | - | - | -
rxn31585_c: Light_rxn_2 | 3 Phosphate [extracellular] + 3 ADP [cytosol] + 14 H+ [extracellular] <=> 3 H2O [cytosol] + 3 ATP [cytosol] + 11 H+ [cytosol] | several | - | - | -
rxn08186_c: calcium (Ca+2) transport via diffusion (extracellular to periplasm) | Ca2+ [extracellular] <=> Ca2+ [cytosol] | several | - | - | -
rxn40745_c: Cotransport of L-phenylalanine and H+ | 2 L-Phenylalanine [extracellular] + 2 H+ [extracellular] <=> 2 L-Phenylalanine [cytosol] + 2 H+ [cytosol] | several | - | - | -
rxn08069_c: adenosine transport via diffusion (extracellular to periplasm) | Adenosine [extracellular] <=> Adenosine [cytosol] | several | - | - | -
rxn46214_c: Cotransport of L-leucine and H+ | 2 L-Leucine [extracellular] + 2 H+ [extracellular] <=> 2 H+ [cytosol] + 2 L-Leucine [cytosol] | several | - | - | -
rxn11334_c: rxn11334 | H+ [extracellular] + Nicotinamide [extracellular] <=> H+ [cytosol] + Nicotinamide [cytosol] | several | - | - | -
rxn31584_c: Light_rxn_1 | 2 NADPH [cytosol] + O2 [cytosol] + 14 H+ [cytosol] => 2 H2O [extracellular] + 2 NADP [cytosol] + 12 H+ [extracellular] | several | - | - | -
rxn10984_c: Trans-Rxnavi-26458.Ce.Brachyexp.Deoxyuridine_Deoxyuridine | Deoxyuridine [extracellular] <=> Deoxyuridine [cytosol] | several | - | - | -
rxn08240_c: cobalt (Co+2) transport out via proton antiport (periplasm) | Co2+ [extracellular] + H+ [extracellular] <=> H+ [cytosol] + Co2+ [cytosol] | several | - | - | -
rxn05165_c: Nonpolar-Amino-Acid-Transporting Atpase | L-Proline [extracellular] + H2O [extracellular] + ATP [cytosol] => ADP [cytosol] + Phosphate [cytosol] + H+ [cytosol] + L-Proline [cytosol] | several | 3.6.3.22 | - | -
rxn09193_c: L-proline transport via diffusion (extracellular to periplasm) | L-Proline [extracellular] <=> L-Proline [cytosol] | several | - | - | -
rxn05255_c: Folate Transport Via Proton Simport | Folate [extracellular] + H+ [extracellular] <=> H+ [cytosol] + Folate [cytosol] | several | - | - | -
rxn12811_c: sulfate transport via sodium symport | Sulfate [extracellular] + 2 Na+ [extracellular] <=> Sulfate [cytosol] + 2 Na+ [cytosol] | several | - | - | -
rxn05245_c: Trans-Rxnbwi-115362.Ce.Maizeexp.Val_Val | L-Valine [extracellular] <=> L-Valine [cytosol] | several | - | - | -
rxn05616_c: magnesium transport in/out via permease (no H+) | Mg [extracellular] <=> Mg [cytosol] | several | 1.A.35.-.- | - | -
rxn05222_c: tryptophan uptake | L-Tryptophan [extracellular] <=> L-Tryptophan [cytosol] | several | - | - | -
rxn44825_c: Cotransport of L-histidine and H+ | 2 H+ [extracellular] + 2 L-Histidine [extracellular] <=> 2 H+ [cytosol] + 2 L-Histidine [cytosol] | several | - | - | -
rxn47074_c: Cotransport of L-cysteine and H+ | 2 H+ [extracellular] + 2 L-Cysteine [extracellular] <=> 2 H+ [cytosol] + 2 L-Cysteine [cytosol] | several | - | - | -
rxn08233_c: Chloride/Proton Antiport | 2 Cl- [extracellular] + H+ [extracellular] <=> H+ [cytosol] + 2 Cl- [cytosol] | several | - | - | -
rxn08947_c: manganese transport in via permease (no H+) | Mn2+ [extracellular] <=> Mn2+ [cytosol] | several | - | - | -
rxn47471_c: Cotransport of L-methionine and H+ | 2 L-Methionine [extracellular] + 2 H+ [extracellular] <=> 2 L-Methionine [cytosol] + 2 H+ [cytosol] | several | - | - | -
rxn30531_c: Trithionate Reductase | Menaquinol 8 [extracellular] + Trithionate [extracellular] <=> Menaquinone 8 [cytosol] + Sulfite [cytosol] + H2S2O3 [cytosol] | several | - | - | -
rxn09019_c: nitrite Reductase (Menaquinole-8, periplasm) | H+ [extracellular] + Nitrite [extracellular] + 3 Menaquinol 8 [extracellular] => 2 H2O [cytosol] + NH3 [cytosol] + 3 Menaquinone 8 [cytosol] | several | - | - | -
rxn05308_c: Pantothenate Reversible Transport Via Proton Symport | PAN [extracellular] + H+ [extracellular] <=> H+ [cytosol] + PAN [cytosol] | several | - | - | -
rxn29369_c: Trans-Rxnavi-26433.Ce.Brachyexp.2-Deoxyribose_2-Deoxyribose | Thyminose [extracellular] <=> Thyminose [cytosol] | several | - | - | -
rxn27379_c: sodium independent glutamine/arginine exchange | L-Arginine [extracellular] + L-Glutamine [extracellular] <=> L-Arginine [cytosol] + L-Glutamine [cytosol] | several | - | - | -
rxn09306_c: L-threonine  via sodium symport (periplasm) | L-Threonine [extracellular] + Na+ [extracellular] <=> L-Threonine [cytosol] + Na+ [cytosol] | several | - | - | -
rxn42988_c: Cotransport of L-serine and H+ | 2 L-Serine [extracellular] + 2 H+ [extracellular] <=> 2 L-Serine [cytosol] + 2 H+ [cytosol] | several | - | - | -
rxn08856_c: L-lysine transport via diffusion (extracellular to periplasm) | L-Lysine [extracellular] <=> L-Lysine [cytosol] | several | - | - | -
rxn05241_c: L-Isoleucine Transport In Via Sodium Symport | L-Isoleucine [extracellular] + Na+ [extracellular] <=> L-Isoleucine [cytosol] + Na+ [cytosol] | several | - | - | -
rxn42058_c: Cotransport of L-glycine and H+ | 2 Glycine [extracellular] + 2 H+ [extracellular] <=> 2 Glycine [cytosol] + 2 H+ [cytosol] | several | - | - | -
rxn34491_c: Asparagine/Na+ symporter | L-Asparagine [extracellular] + Na+ [extracellular] <=> L-Asparagine [cytosol] + Na+ [cytosol] | several | - | - | -
rxn09865_c: aspartate-glutamate peroxisomal shuttle | L-Glutamate [extracellular] + L-Aspartate [extracellular] <=> L-Glutamate [cytosol] + L-Aspartate [cytosol] | several | - | - | -
rxn47859_c: Cotransport of L-alanine and H+ | 2 L-Alanine [extracellular] + 2 H+ [extracellular] <=> 2 L-Alanine [cytosol] + 2 H+ [cytosol] | several | - | - | -